Pathway: Lipopolysaccharide biosynthesis - Ruegeria sp. AD91A
KEGG pathway rua00540
Organism: Ruegeria sp. AD91A (Prokaryotes > Bacteria > Alphaproteobacteria > Ruegeria)
The steps and any description are KEGG's general ones. This genome's genes are matched to them by orthology.
Class: Metabolism > Glycan biosynthesis and metabolism

KDO2-lipid A biosynthesis, Raetz pathway, LpxL-LpxM type (module M00060, partly present)
Step 1: UDP-N-acetyl-alpha-D-glucosamine => UDP-3-O-(3-hydroxytetradecanoyl)-N-acetylglucosamine. (3R)-3-Hydroxytetradecanoyl-[acyl-carrier protein] + UDP-N-acetyl-alpha-D-glucosamine <=> Acyl-carrier protein + UDP-3-O-(3-hydroxytetradecanoyl)-N-acetylglucosamine (R04567, EC 2.3.1.129). Catalysed by UDP-N-acetylglucosamine acyltransferase: D1823_05715.
Step 2: UDP-3-O-(3-hydroxytetradecanoyl)-N-acetylglucosamine => UDP-3-O-(3-hydroxytetradecanoyl)-D-glucosamine. UDP-3-O-(3-hydroxytetradecanoyl)-N-acetylglucosamine + H2O <=> UDP-3-O-(3-hydroxytetradecanoyl)-D-glucosamine + Acetate (R04587, EC 3.5.1.108). Catalysed by UDP-3-O-[3-hydroxymyristoyl] N-acetylglucosamine deacetylase: D1823_01775.
Step 3: UDP-3-O-(3-hydroxytetradecanoyl)-D-glucosamine => UDP-2,3-bis(3-hydroxytetradecanoyl)glucosamine. UDP-3-O-(3-hydroxytetradecanoyl)-D-glucosamine + (3R)-3-Hydroxytetradecanoyl-[acyl-carrier protein] <=> UDP-2,3-bis(3-hydroxytetradecanoyl)glucosamine + Acyl-carrier protein (R04550, EC 2.3.1.191). Catalysed by UDP-3-O-[3-hydroxymyristoyl] glucosamine N-acyltransferase: lpxD (D1823_05305).
Step 4: UDP-2,3-bis(3-hydroxytetradecanoyl)glucosamine => Lipid X. UDP-2,3-bis(3-hydroxytetradecanoyl)glucosamine + H2O <=> UMP + Lipid X (R04549, EC 3.6.1.54). Catalysed by UDP-2,3-diacylglucosamine hydrolase: D1823_05710.
Step 5: UDP-2,3-bis(3-hydroxytetradecanoyl)glucosamine + Lipid X => Lipid A disaccharide. UDP-2,3-bis(3-hydroxytetradecanoyl)glucosamine + Lipid X <=> UDP + Lipid A disaccharide (R04606, EC 2.4.1.182). Catalysed by lipid-A-disaccharide synthase: lpxB (D1823_05705).
Step 6: Lipid A disaccharide => 2,3,2'3'-Tetrakis(3-hydroxytetradecanoyl)-D-glucosaminyl-1,6-beta-D-glucosamine 1,4'-bisphosphate. ATP + Lipid A disaccharide <=> ADP + 2,3,2'3'-Tetrakis(3-hydroxytetradecanoyl)-D-glucosaminyl-1,6-beta-D-glucosamine 1,4'-bisphosphate (R04657, EC 2.7.1.130). Catalysed by tetraacyldisaccharide 4'-kinase: D1823_16785.
Step 7: 2,3,2'3'-Tetrakis(3-hydroxytetradecanoyl)-D-glucosaminyl-1,6-beta-D-glucosamine 1,4'-bisphosphate => 3-Deoxy-D-manno-octulosonyl-lipid IV(A). 2,3,2'3'-Tetrakis(3-hydroxytetradecanoyl)-D-glucosaminyl-1,6-beta-D-glucosamine 1,4'-bisphosphate + CMP-3-deoxy-D-manno-octulosonate <=> 3-Deoxy-D-manno-octulosonyl-lipid IV(A) + CMP (R04658, EC 2.4.99.12). Catalysed by 3-deoxy-D-manno-octulosonic-acid transferase: D1823_16790, D1823_01990.
Step 8: 3-Deoxy-D-manno-octulosonyl-lipid IV(A) => KDO2-lipid IVA. 3-Deoxy-D-manno-octulosonyl-lipid IV(A) + CMP-3-deoxy-D-manno-octulosonate <=> KDO2-lipid IVA + CMP (R05074, EC 2.4.99.13). Catalysed by 3-deoxy-D-manno-octulosonic-acid transferase: D1823_16790, D1823_01990.
Step 9: KDO2-lipid IVA => Lauroyl-KDO2-lipid IV(A). Dodecanoyl-[acyl-carrier protein] + KDO2-lipid IVA <=> Lauroyl-KDO2-lipid IV(A) + Acyl-carrier protein (R05146, EC 2.3.1.241). Catalysed by Kdo2-lipid IVA lauroyltransferase/acyltransferase: D1823_03200.
Step 10: Lauroyl-KDO2-lipid IV(A) => KDO2-lipid A. Reaction R05075. No gene is listed for this step.

Further reactions
* Lipid IVB => Deacyl-lipid IVB. Lipid IVB + H2O <=> Deacyl-lipid IVB + (R)-3-Hydroxymyristic acid (R12198, EC 3.1.1.-). Catalysed by lipid A 3-O-deacylase: D1823_09990.
* 2,3,2'3'-Tetrakis(3-hydroxytetradecanoyl)-D-glucosaminyl-1,6-beta-D-glucosamine 1,4'-bisphosphate => Deacyl-lipid IVA. 2,3,2'3'-Tetrakis(3-hydroxytetradecanoyl)-D-glucosaminyl-1,6-beta-D-glucosamine 1,4'-bisphosphate + H2O <=> Deacyl-lipid IVA + (R)-3-Hydroxymyristic acid (R12199, EC 3.1.1.-). Catalysed by lipid A 3-O-deacylase: D1823_09990.
* D-Arabinose 5-phosphate => 3-Deoxy-D-manno-octulosonate 8-phosphate. 3-Deoxy-D-manno-octulosonate 8-phosphate + Orthophosphate <=> Phosphoenolpyruvate + D-Arabinose 5-phosphate + H2O (R03254, EC 2.5.1.55). Catalysed by 2-dehydro-3-deoxyphosphooctonate aldolase (KDO 8-P synthase): D1823_00225.
* 3-Deoxy-D-manno-octulosonate => CMP-3-deoxy-D-manno-octulosonate. CTP + 3-Deoxy-D-manno-octulosonate <=> Diphosphate + CMP-3-deoxy-D-manno-octulosonate (R03351, EC 2.7.7.38). Catalysed by 3-deoxy-manno-octulosonate cytidylyltransferase (CMP-KDO synthetase): D1823_14935.
* Octadecanoyl-[acyl-carrier protein] + H. pylori KDO2-lipid IVA <=> Stearoyl-KDO2-lipid IVA + Acyl-carrier protein (R12193, EC 2.3.1.-). Catalysed by Kdo2-lipid IVA lauroyltransferase/acyltransferase: D1823_03200.
* D-Arabinose 5-phosphate <=> D-Ribulose 5-phosphate (R01530, EC 5.3.1.13). Catalysed by arabinose-5-phosphate isomerase: D1823_13895.
* 3-Deoxy-D-manno-octulosonyl-lipid IV(A) + CMP-3-deoxy-D-manno-octulosonate <=> Di[3-deoxy-D-manno-octulosonyl]-lipid IV(A) + CMP (R06285, EC 2.4.99.13). Catalysed by 3-deoxy-D-manno-octulosonic-acid transferase: D1823_16790, D1823_01990.
